# beta-Lactam resistance - Helicobacter pylori HUP-B14
KEGG pathway hcn01501
Organism: Helicobacter pylori HUP-B14 (Prokaryotes > Bacteria > Campylobacterota > Helicobacter)
Derived from the reference map by orthology, which does not show that the pathway is active here.
Class: Human Diseases > Drug resistance: antimicrobial

## Interactions and regulation (reference wiring, genes placed by orthology)
beta-Lactam antibiotics inhibits HPB14_03700 [mrcA], HPB14_07625 [mrdA], HPB14_07585 [ftsI] and the complex of HPB14_03640 [acrB] + HPB14_03645 [acrA] + HPB14_03650 [tolC]/HPB14_07165 [tolC].

## Genes
HPB14_03645: membrane fusion protein of the HefABC efflux system HefB [K03585]
HPB14_03640: cytoplasmic pump protein of the hefABC efflux system HefC [K18138]
HPB14_03650: outer-membrane protein of the hefABC efflux system [K12340]
HPB14_07165: outer membrane transporter [K12340]
HPB14_03700: penicillin binding protein 1A [K05366; EC 2.4.99.28, 3.4.16.4]
HPB14_07625: penicillin-binding protein 2 [K05515; EC 3.4.16.4]
HPB14_07585: cell division protein [K03587; EC 3.4.16.4]
